One subsystem of MAG4 (Sahak212/metabolic_models), a genome-scale metabolic model of an organism or community that the file does not name: 7 reactions and 6 genes.

1. 5,10-methylenetetrahydrofolate:NADP+ oxidoreductase, EC 1.5.1.5
   NADP + 5-10-Methylenetetrahydrofolate <-> NADPH + 5-10-Methenyltetrahydrofolate  (cytosol)
   Genes: contig_2_488031_488870

2. 5,10-Methenyltetrahydrofolate 5-hydrolase(decyclizing), EC 3.5.4.9
   H2O + 5-10-Methenyltetrahydrofolate <-> H+ + 10-Formyltetrahydrofolate  (cytosol)
   Genes: contig_2_488031_488870

3. hypoxanthine:NAD+ oxidoreductase, EC 1.17.1.4, 1.1.1.204
   H2O + NAD + HYXN <-> H+ + NADH + XAN  (cytosol)
   Genes: contig_2_958125_960410 and contig_4_1290803_1291681 and contig_4_1148769_1146580

4. xanthine:NAD+ oxidoreductase, EC 1.17.1.4, 1.1.1.204
   H2O + NAD + XAN <-> H+ + NADH + Urate  (cytosol)
   Genes: contig_2_958125_960410 and contig_4_1290803_1291681 and contig_4_1148769_1146580

5. pyruvate ferredoxin oxidoreductase, EC 1.2.7.1
   Pyruvate + CoA + 2 Oxidizedferredoxin -> H+ + CO2 + Acetyl-CoA + 2 Reducedferredoxin  (cytosol)
   Genes: contig_2_689810_693310

6. 5,10-Methylenetetrahydrofolate:glycine hydroxymethyltransferase, EC 2.1.2.1
   H2O + Glycine + 5-10-Methylenetetrahydrofolate <-> L-Serine + Tetrahydrofolate  (cytosol)
   Genes: contig_4_1460791_1459565

7. 5,10-methylenetetrahydromethanopterin:glycine hydroxymethyltransferase, EC 2.1.2.1
   L-Serine + H4MPT -> H2O + Glycine + 5,10-Methylenetetrahydromethanopterin  (cytosol)
   Genes: contig_4_1460791_1459565 Closed in the default model.

Genes: contig_4_1460791_1459565, contig_2_488031_488870, contig_2_958125_960410, contig_4_1290803_1291681, contig_4_1148769_1146580, contig_2_689810_693310

Subsystem: purine nucleobases degradation II (anaerobic)